Gut microbiome atlas model msp_0055: Lysine biosynthesis
Organism: Firmicutes bacterium CAG:65 / [Clostridium] sp. 2789STDY5608883 (metagenomic species pangenome msp_0055)
16 reactions.
The model file names no subsystems; reactions are grouped by the subsystem or pathway that their identifiers have in BiGG, VMH, KEGG or MetaCyc, so a group may be only a fragment of its pathway.

- H2O + Acetyl-CoA + 2-Oxoglutarate -> CoA + H+ + Homocitrate in the cytosol. 2-Hydroxybutane-1,2,4-tricarboxylate 2-oxoglutarate-lyase (EC 2.3.3.14, 4.1.3.21), no gene assigned.
- 2-Oxoglutarate + L-2-Aminoadipate <-> L-Glutamate + 2-Oxoadipate in the cytosol. L-2-Aminoadipate:2-oxoglutarate aminotransferase (EC 2.6.1.39), no gene assigned.
- 2-Oxoglutarate + N-acetyl-LL-2,6-diaminopimelate <-> L-Glutamate + L-2-Acetamido-6-oxopimelate in the cytosol. Acetyl-L,L-diaminopimelate aminotransferase (EC 2.6.1.-), no gene assigned.
- 2-Oxoglutarate + N-Succinyl-L-2,6-diaminopimelate <-> L-Glutamate + N-Succinyl-L-2-amino-6-oxopimelate in the cytosol. N-Succinyl-L-2,6-diaminoheptanedioate:2-ocoglytarate (EC 2.6.1.17), no gene assigned.
- H2O + Acetyl-CoA + tetrahydrodipicolinate <-> CoA + L-2-Acetamido-6-oxopimelate in the cytosol. Acetyl-CoA:L-2,3,4,5-tetrahydrodipicolinate N2-acetyltransferase (EC 2.3.1.89), no gene assigned.
- H2O + N-acetyl-LL-2,6-diaminopimelate -> Acetate + LL-2,6-Diaminopimelate in the cytosol. N6-Acetyl-LL-2,6-diaminoheptanedioate amidohydrolase (EC 3.5.1.47), no gene assigned.
- H2O + N-Succinyl-L-2,6-diaminopimelate <-> Succinate + LL-2,6-Diaminopimelate in the cytosol. N-Succinyl-LL-2,6-diaminoheptanedioate amidohydrolase (EC 3.5.1.18), no gene assigned.
- LL-2,6-Diaminopimelate <-> meso-2,6-Diaminopimelate in the cytosol. LL-2,6-Diaminoheptanedioate 2-epimerase (EC 5.1.1.7), no gene assigned.
- H+ + meso-2,6-Diaminopimelate -> CO2 + L-Lysine in the cytosol. meso-2,6-Diaminoheptanedioate carboxy-lyase (EC 4.1.1.20), no gene assigned.
- NADH + 2-Oxoglutarate + L-Lysine + H+ -> H2O + NAD + Saccharopine in the cytosol. N6-(L-1,3-Dicarboxypropyl)-L-lysine:NAD+ oxidoreductase (EC 1.5.1.7), no gene assigned.
- H2O + NADP + meso-2,6-Diaminopimelate <-> NADPH + NH3 + H+ + L-2-Amino-6-oxopimelate in the cytosol. meso-2,6-diaminoheptanedioate:NADP+ oxidoreductase (deaminating) (EC 1.4.1.16), no gene assigned.
- ATP + meso-2,6-Diaminopimelate + UDP-N-acetylmuramoyl-L-alanyl-D-glutamate -> ADP + Phosphate + H+ + UDP-N-acetylmuramoyl-L-alanyl-D-gamma-glutamyl-meso-2-6-diaminopimelate in the cytosol. UDP-N-acetylmuramoyl-L-alanyl-D-glutamate:meso-2,6- (EC 6.3.2.13), no gene assigned.
- ATP + Ala-Ala + UDP-N-acetylmuramoyl-L-alanyl-D-gamma-glutamyl-meso-2-6-diaminopimelate -> ADP + Phosphate + H+ + UDP-N-acetylmuramoyl-L-alanyl-D-glutamyl-6-carboxy-L-lysyl-D-alanyl- D-alanine in the cytosol. UDP-N-acetylmuramoyl-L-alanyl-D-glutamyl-meso-2,6- (EC 6.3.2.10, 6.3.2.15), no gene assigned.
- 2-Oxoglutarate + LL-2,6-Diaminopimelate -> H2O + L-Glutamate + H+ + tetrahydrodipicolinate in the cytosol. LL-2,6-diaminoheptanedioate:2-oxoglutarate aminotransferase (EC 2.6.1.83), no gene assigned.
- NAD + tetrahydrodipicolinate <-> NADH + H+ + Dihydrodipicolinate in the cytosol. 2,3,4,5-Tetrahydrodipicolinate:NAD+ oxidoreductase (EC 1.3.1.26), no gene assigned.
- NADP + tetrahydrodipicolinate <-> NADPH + H+ + Dihydrodipicolinate in the cytosol. 2,3,4,5-Tetrahydrodipicolinate:NADP+ oxidoreductase (EC 1.3.1.26), no gene assigned.